Carbon fixation pathways in prokaryotes - Arthrobacter sp. MN05-02
KEGG pathway artm00720
Organism: Arthrobacter sp. MN05-02 (Prokaryotes > Bacteria > Actinomycetota > Arthrobacter)
The steps and any description are KEGG's general ones. This genome's genes are matched to them by orthology.
Only part of this genome's gene assignments is listed here.
Class: Metabolism > Energy metabolism

Phosphate acetyltransferase-acetate kinase pathway, acetyl-CoA => acetate (module M00579, complete in this genome):
1. Acetyl-CoA <=> Acetyl phosphate. Acetyl-CoA + Orthophosphate <=> CoA + Acetyl phosphate (R00230, EC 2.3.1.8). Catalysed by phosphate acetyltransferase: MN0502_01420.
2. Acetyl phosphate <=> Acetate. ATP + Acetate <=> ADP + Acetyl phosphate (R00315, EC 2.7.2.1). Catalysed by acetate kinase: ackA (MN0502_01410).

Further reactions:
- Fumarate <=> (S)-Malate. (S)-Malate <=> Fumarate + H2O (R01082, EC 4.2.1.2). Catalysed by fumarate hydratase, class II: fumC (MN0502_09570).
- Phosphoenolpyruvate => Oxaloacetate. Orthophosphate + Oxaloacetate <=> H2O + Phosphoenolpyruvate + CO2 (R00345, EC 4.1.1.31). Catalysed by phosphoenolpyruvate carboxylase: ppc (MN0502_04330).
- Succinate => Succinyl-CoA. ATP + Succinate + CoA <=> ADP + Orthophosphate + Succinyl-CoA (R00405, EC 6.2.1.5). Catalysed by succinyl-CoA synthetase alpha subunit: sucD (MN0502_06050); succinyl-CoA synthetase beta subunit: sucC (MN0502_06040).
- Formate + Tetrahydrofolate => 10-Formyltetrahydrofolate. Tetrahydrofolate + Formate + ATP <=> ADP + Orthophosphate + 10-Formyltetrahydrofolate (R00943, EC 6.3.4.3). Catalysed by formate--tetrahydrofolate ligase: fhs (MN0502_33490).
- 10-Formyltetrahydrofolate => 5,10-Methenyltetrahydrofolate. 5,10-Methenyltetrahydrofolate + H2O <=> 10-Formyltetrahydrofolate + H+ (R01655, EC 3.5.4.9). Catalysed by methylenetetrahydrofolate dehydrogenase (NADP+) / methenyltetrahydrofolate cyclohydrolase: folD (MN0502_08940).
- 5,10-Methenyltetrahydrofolate => 5,10-Methylenetetrahydrofolate. 5,10-Methylenetetrahydrofolate + NADP+ <=> 5,10-Methenyltetrahydrofolate + NADPH (R01220, EC 1.5.1.5). Catalysed by methylenetetrahydrofolate dehydrogenase (NADP+) / methenyltetrahydrofolate cyclohydrolase: folD.
- Acetate => Acetyl-CoA. ATP + Acetate + CoA <=> AMP + Diphosphate + Acetyl-CoA (R00235, EC 6.2.1.1). Catalysed by acetyl-CoA synthetase: acs (MN0502_03920), acsA (MN0502_28020).

Modules complete in this genome:
- Phosphate acetyltransferase-acetate kinase pathway, acetyl-CoA => acetate (M00579)
